Cardiolipin Biosynthesis CL(18:2(9Z,12Z)/22:5(7Z,10Z,13Z,16Z,19Z)/20:4(5Z,8Z,11Z,14Z)/20:5(5Z,8Z,11Z,14Z,17Z)) (SMP0218793)

Organism: Homo sapiens
Category: Metabolite Pathway / Metabolic

Summary
Cardiolipin (CL) is an important component of the inner mitochondrial membrane where it constitutes about 20% of the total lipid composition. It is essential for the optimal function of numerous enzymes that are involved in mitochondrial energy metabolism (Wikipedia). Cardiolipin biosynthesis occurs mainly in the mitochondria, but there also exists an alternative synthesis route for CDP-diacylglycerol that takes place in the endoplasmic reticulum. This second route may supplement this pathway. All membrane-localized enzymes are coloured dark green in the image. First, dihydroxyacetone phosphate (or glycerone phosphate) from glycolysis is used by the cytosolic enzyme glycerol-3-phosphate dehydrogenase [NAD(+)] to synthesize sn-glycerol 3-phosphate. Second, the mitochondrial outer membrane enzyme glycerol-3-phosphate acyltransferase esterifies an acyl-group to the sn-1 position of sn-glycerol 3-phosphate to form 1-acyl-sn-glycerol 3-phosphate (lysophosphatidic acid or LPA). Third, the enzyme 1-acyl-sn-glycerol-3-phosphate acyltransferase converts LPA into phosphatidic acid (PA or 1,2-diacyl-sn-glycerol 3-phosphate) by esterifying an acyl-group to the sn-2 position of the glycerol backbone. PA is then transferred to the inner mitochondrial membrane to continue cardiolipin synthesis. Fourth, magnesium-dependent phosphatidate cytidylyltransferase catalyzes the conversion of PA into CDP-diacylglycerol. Fifth, CDP-diacylglycerol--glycerol-3-phosphate 3-phosphatidyltransferase synthesizes phosphatidylglycerophosphate (PGP). Sixth, phosphatidylglycerophosphatase and protein-tyrosine phosphatase dephosphorylates PGP to form phosphatidylglycerol (PG). Last, cardiolipin synthase catalyzes the synthesis of cardiolipin by transferring a phosphatidyl group from a second CDP-diacylglycerol to PG. It requires a divalent metal cation cofactor.

References
PMID 16678169, PMID 21173190, PMID 22409430, PMID 18238778, PMID 24549054, PMID 7772607, PMID 14702039, PMID 17974005